Pentose and glucuronate interconversions in Enterococcus faecium ERV1
Subsystem of AGORA2 Enterococcus faecium ERV1, a genome-scale metabolic model of Enterococcus faecium ERV1, version 2.01. It holds 27 reactions and 37 genes.

- D-ribulose 5-phosphate(2-) ⇌ D-Arabinose 5-phosphate in the cytosol. arabinose-5-phosphate isomerase (EC 5.3.1.13), encoded by HMPREF1361_RS07990.
- D-Arabinonate ⇌ 2-Dehydro-3-deoxy-D-xylonate + H2O in the cytosol. D-Arabinonate hydro-lyase, encoded by WP_002287570.1.
- L-arabinitol + NADP+ ⇌ L-arabinose + H+ + NADPH in the cytosol. L-arabinitol:NADP oxidoreductase (EC 1.1.1.21), encoded by HMPREF1361_RS12470.
- L-arabinose ⇌ L-Ribulose in the cytosol. L-arabinose isomerase (EC 5.3.1.4), encoded by (HMPREF1361_RS13785 or araA) or (WP_002287262.1 or HMPREF1361_RS10480).
- D-Altronate → 2-Dehydro-3-deoxy-D-gluconate + H2O in the cytosol. altronate hydrolase (EC 4.2.1.7), encoded by E6A31_RS12030.
- 2-Dehydro-3-deoxy-D-gluconate + ATP → 2-Dehydro-3-deoxy-D-gluconate 6-phosphate + ADP + H+ in the cytosol. 2-dehydro-3-deoxygluconokinase (EC 2.7.1.178, 2.7.1.45), encoded by HMPREF1361_RS07995 or HMPREF1361_RS12425.
- 2-Dehydro-3-deoxy-D-gluconate + NAD+ ⇌ 2,5-Diketo-3-deoxy-D-gluconate + H+ + NADH in the cytosol. 2-deoxy-D-gluconate 3-dehydrogenase, encoded by HMPREF1361_RS07985.
- 2-Deoxy-D-gluconate + NAD+ ⇌ 3-Dehydro-2-deoxy-D-gluconate + H+ + NADH in the cytosol. 2-deoxy-D-gluconate 3-dehydrogenase, encoded by HMPREF1361_RS07985.
- GDP-L-gulose ⇌ GDP-L-galactose in the cytosol. GDP-L-gulose-epimerase, encoded by HMPREF1361_RS00685.
- phosphate + GDP-L-galactose ⇌ D-galactopyranose 1-phosphate + GDP + H+ in the cytosol. GDP-L-galactose phosphorylase, encoded by WP_002294414.1.
- D-gluconate + NAD+ ⇌ 5-Dehydro-D-gluconate + H+ + NADH in the cytosol. D-Gluconate:NAD+ 5-oxidoreductase, encoded by WP_002294167.1.
- gamma-D-Galactonolactone + H2O ⇌ D-Galactonate + H+ in the cytosol. D-Galactono-1,4-lactone hydroxyacylhydrolase, encoded by pth.
- ATP + D-Galacturonate ⇌ ADP + D-Galacturonate 1-phosphate in the cytosol. ATP:D-galacturonate 1-phosphotransferase, encoded by udk.
- D-glucuronate ⇌ D-Fructuronate in the cytosol. glucuronate isomerase (D-glucuronate) (EC 5.3.1.12), encoded by WP_002286000.1 or HMPREF1361_RS03945.
- D-Mannonate + NAD+ ⇌ D-Fructuronate + H+ + NADH in the cytosol. Mannonate oxidoreductase (EC 1.1.1.57), encoded by HMPREF1361_RS09610.
- D-Galacturonate ⇌ D-Tagaturonate in the cytosol. glucuronate isomerase (D-galacturonate) (EC 5.3.1.12), encoded by HMPREF1361_RS03945 or WP_002286000.1.
- D-Altronate + NAD+ ⇌ H+ + NADH + D-Tagaturonate in the cytosol. tagaturonate reductase (EC 1.1.1.58), encoded by HMPREF1361_RS03935.
- H+ + (R)-lactaldehyde + NADH ⇌ (R)-propane-1,2-diol + NAD+ in the cytosol. lacaldehyde reductase (R-propane-1,2-diol forming) (EC 1.1.1.77), encoded by WP_033705284.1 or HMPREF1361_RS08010.
- D-Mannonate → 2-Dehydro-3-deoxy-D-gluconate + H2O in the cytosol. D-mannonate hydrolyase (EC 4.2.1.8), encoded by WP_002296275.1 or HMPREF1361_RS09845 or uxuA or HMPREF1361_RS09605.
- L-Ribulose 5-phosphate ⇌ L-Xylulose 5-phosphate in the cytosol. L-ribulose-5-phosphate 3-epimerase (EC 5.1.3.22, 5.-.-.-), encoded by 1134819.3.1802_38.peg.
- L-Ribulose 5-phosphate ⇌ D-xylulose 5-phosphate(2-) in the cytosol. L-ribulose-phosphate 4-epimerase (EC 5.1.3.4), encoded by HMPREF1361_RS13790 or E6A31_RS10670 or HMPREF1361_RS09275.
- ATP + L-xylulose ⇌ ADP + H+ + L-Xylulose 1-phosphate in the cytosol. Rhamnulokinase (EC 2.7.1.5), encoded by WP_002288250.1 or HMPREF1361_RS08030.
- Undecaprenyl phosphate + UDP-D-galactose(2-) ⇌ alpha-D-Galactosyl-diphosphoundecaprenol + UMP in the cytosol. UDP galactose:undecaprenyl-phosphate galactose phosphotransferase, encoded by HMPREF1361_RS00270.
- UDP-N-acetyl-D-glucosaminouronate ⇌ UDP-N-acetyl-D-galactosaminuronic acid in the cytosol. UDP-N-acetyl-D-glucosaminuronate 4-epimerase, encoded by HMPREF1361_RS00685.
- UDPglucose ⇌ H2O + UDP-4-dehydro-6-deoxy-D-glucose in the cytosol. UDP-glucose 4,6-hydro-lyase (UDP-4-dehydro-6-deoxy-D-glucose-forming), encoded by WP_002296275.1 or HMPREF1361_RS09845 or uxuA or HMPREF1361_RS09605.
- H2O + 2 NAD+ + UDPglucose ⇌ 3 H+ + 2 NADH + UDP-D-glucuronate in the cytosol. UDPglucoseNAD+ oxidoreductase (EC 1.1.1.22), encoded by HMPREF1361_RS00690.
- aldehydo-D-xylose ⇌ D-xylulose in the cytosol. xylose isomerase (EC 5.3.1.5), encoded by WP_002288254.1 or (E6A31_RS08105 or HMPREF1361_RS07365).